# RNA degradation - Methanosarcina sp. Kolksee
KEGG pathway mek03018
Organism: Methanosarcina sp. Kolksee (Prokaryotes > Archaea > Methanobacteriota > Methanosarcina)
Derived from the reference map by orthology, which does not show that the pathway is active here.
Class: Genetic Information Processing > Folding, sorting and degradation

The correct processing, quality control and turnover of cellular RNA molecules are critical to many aspects in the expression of genetic information. In eukaryotes, two major pathways of mRNA decay exist and both pathways are initiated by poly(A) shortening of the mRNA. In the 5' to 3' pathway, this is followed by decapping which then permits the 5' to 3' exonucleolytic degradation of transcripts. In the 3' to 5' pathway, the exosome, a large multisubunit complex, plays a key role. The exosome exists in archaeal cells, too. In bacteria, endoribonuclease E, a key enzyme involved in RNA decay and processing, organizes a protein complex called degradosome. RNase E or R interacts with the phosphate-dependent exoribonuclease polynucleotide phosphorylase, DEAD-box helicases, and additional factors in the RNA-degrading complex.

## Genes
* MSKOL_2574: exosome complex RNA-binding protein Csl4 [K07573]
* MSKOL_1114: putative exosome complex RNA-binding protein 1 [K03679]
* MSKOL_1112: putative exosome complex exonuclease 2 [K12589]
* MSKOL_1113: Exosome complex exonuclease 1 [K11600]
* MSKOL_1402: Enolase [K01689; EC 4.2.1.11]
* MSKOL_0897: Cold-shock DEAD-box protein A [K05592; EC 5.6.2.7]
* MSKOL_1271: putative ATP-dependent RNA helicase [K05592; EC 5.6.2.7]
* MSKOL_0098: ATP-dependent DNA helicase RecQ [K03654; EC 5.6.2.4]
* MSKOL_0505: Putative Zn-dependent hydrolase in polyisoprenoid biosynthetic cluster [K12574; EC 3.1.-.-]
* MSKOL_1022: hypothetical protein [K12574; EC 3.1.-.-]
* MSKOL_1388: Chaperone protein DnaK [K04043]
* MSKOL_0182: Heat shock protein 60 family chaperone GroEL [K04077; EC 5.6.1.7]
* MSKOL_2104: Heat shock protein 60 family chaperone GroEL [K04077; EC 5.6.1.7]
* MSKOL_2705: Heat shock protein 60 family chaperone GroEL [K04077; EC 5.6.1.7]
* MSKOL_3453: Heat shock protein 60 family chaperone GroEL [K04077; EC 5.6.1.7]
* MSKOL_3445: Polyphosphate kinase [K00937; EC 2.7.4.1]
